One subsystem of AGORA2 Streptococcus pneumoniae GA47751, a genome-scale metabolic model of Streptococcus pneumoniae GA47751, version 2.01: 29 reactions and 29 genes.

reaction | equation | compartment | EC | gene rule | PMID
6-phospho-beta-glucosidase | H2O + Salicin 6-phosphate → 2-(Hydroxymethyl)phenol + D-Glucose 6-phosphate | cytosol | 3.2.1.86 | SPAR104_RS04415 or SPAR104_RS06320 or SPAR104_RS05625 | -
alpha-D-Glucose 6-phosphate ketol-isomerase | D-Glucose 6-phosphate ⇌ beta-D-glucose 6-phosphate | cytosol | 5.3.1.9 | SPAR104_RS13570 | -
beta-D-Glucose 6-phosphate ketol-isomerase | beta-D-glucose 6-phosphate ⇌ D-Fructose 6-phosphate | cytosol | 5.3.1.9 | SPAR104_RS13570 | -
Phosphofructokinase | ATP + D-Fructose 6-phosphate → ADP + D-Fructose 1,6-bisphosphate + H+ | cytosol | 2.7.1.11 | 760845.3.925_22.peg | -
Fructose-Bisphosphate Aldolase | D-Fructose 1,6-bisphosphate ⇌ Dihydroxyacetone phosphate + Glyceraldehyde 3-phosphate | cytosol | 4.1.2.13 | 760845.3.510_5.peg | -
Triose-Phosphate Isomerase | Dihydroxyacetone phosphate ⇌ Glyceraldehyde 3-phosphate | cytosol | 5.3.1.1 | 760845.3.1581_45.peg | -
Glyceraldehyde-3-Phosphate Dehydrogenase | Glyceraldehyde 3-phosphate + NAD+ + phosphate ⇌ 3-Phospho-D-glyceroyl phosphate + H+ + NADH | cytosol | 1.2.1.12, 1.2.1.59 | - | -
D-Glyceraldehyde-3-phosphate:NADP+ oxidoreductase(phosphorylating) | Glyceraldehyde 3-phosphate + NADP+ + phosphate ⇌ 3-Phospho-D-glyceroyl phosphate + H+ + NADPH | cytosol | 1.2.1.13, 1.2.1.59 | 760845.3.1169_12.peg or 760845.3.1170_12.peg | -
Phosphoglycerate Kinase | 3-Phospho-D-glycerate + ATP ⇌ 3-Phospho-D-glyceroyl phosphate + ADP | cytosol | 2.7.2.3 | 760845.3.419_30.peg | -
Glucose-6-Phosphate Isomerase | D-Glucose 6-phosphate ⇌ D-Fructose 6-phosphate | cytosol | 5.3.1.9 | 760845.3.2082_27.peg | -
Phosphoglucomutase | D-Glucose 1-phosphate ⇌ D-Glucose 6-phosphate | cytosol | 5.4.2.2, 5.4.2.5, 5.4.2.8 | SPAR104_RS10510 | -
Salicin 6 phosphate glucohydrolase | H2O + Salicin 6-phosphate → 2-(Hydroxymethyl)phenol + beta-D-glucose 6-phosphate | cytosol | 3.2.1.86 | SPAR104_RS04415 or SPAR104_RS06320 or SPAR104_RS05625 | -
Arbutin 6-phosphate glucohydrolase | Arbutin 6-phosphate + H2O → D-Glucose 6-phosphate + Hydroquinone | cytosol | 3.2.1.86 | SPAR104_RS06320 or SPAR104_RS05625 or SPAR104_RS04415 | -
Arbutin 6-phosphate glucohydrolase | Arbutin 6-phosphate + H2O → beta-D-glucose 6-phosphate + Hydroquinone | cytosol | 3.2.1.86 | SPAR104_RS04415 or SPAR104_RS05625 or SPAR104_RS06320 | -
Acetyl Coenzyme A Synthetase | Acetate + ATP + CoA → Acetyl-CoA + AMP + Diphosphate | cytosol | 6.2.1.1 | - | -
pyruvate dehydrogenase (dihydrolipoamide) reversible | S-Acetyldihydrolipoamide + CoA ⇌ Acetyl-CoA + dihydrolipoamide | cytosol | 2.3.1.12 | SPAR104_RS09055 | -
pyruvate dehydrogenase (dihydrolipoamide dehydrogenase) | dihydrolipoamide + NAD+ → H+ + lipoamide + NADH | cytosol | 1.8.1.4 | SPAR104_RS09050 or SPAR104_RS10980 | -
alcohol dehydrogenase (ethanol) | Ethanol + NAD+ ⇌ Acetaldehyde + H+ + NADH | cytosol | 1.1.1.1, 1.1.1.71 | SPAR104_RS12240 or SPAR104_RS04345 or SPAR104_RS13255 | -
6-phospho-beta-glucosidase | 6-Phospho-beta-D-glucosyl-(1,4)-D-glucose + H2O → D-Glucose 6-phosphate + D-glucose | cytosol | 3.2.1.86 | SPAR104_RS05625 or SPAR104_RS06320 or SPAR104_RS04415 | -
aldose 1-epimerase (glucose), reversible | beta D-glucose ⇌ D-glucose | cytosol | 5.1.3.3 | SPAR104_RS07325 | -
Hexokinase (D-Glucose:ATP) | ATP + D-glucose → ADP + D-Glucose 6-phosphate + H+ | cytosol | 2.7.1.1, 2.7.1.2 | SPAR104_RS06010 | -
Enolase | D-Glycerate 2-phosphate ⇌ H2O + Phosphoenolpyruvate | cytosol | 4.2.1.11 | 760845.3.1179_3.peg | -
Pyruvate Kinase | ADP + H+ + Phosphoenolpyruvate → ATP + Pyruvate | cytosol | 2.7.1.40 | 760845.3.926_36.peg | -
L-Lactate Dehydrogenase | L-lactate + NAD+ ⇌ H+ + NADH + Pyruvate | cytosol | 1.1.1.27 | SPAR104_RS09295 | -
fructose-1-phosphate kinase | ATP + D-Fructose 1-phosphate → ADP + D-Fructose 1,6-bisphosphate + H+ | cytosol | 2.7.1.56 | SPAR104_RS07655 and SPAR104_RS09170 | -
glucose-1-phosphate adenylyltransferase | ATP + D-Glucose 1-phosphate + H+ → ADP alpha-D-glucoside(2-) + Diphosphate | cytosol | 2.7.7.27 | SPAR104_RS08945 and SPAR104_RS08950 | -
ATPD-glucose 6-phosphotransferase | ATP + beta D-glucose → ADP + beta-D-glucose 6-phosphate + H+ | cytosol | 2.7.1.1 | SPAR104_RS06010 | -
Phosphofructokinase | ATP + D-Tagatose 6-phosphate → ADP + H+ + D-Tagatose 1,6-biphosphate | cytosol | 2.7.1.11 | (SPAR104_RS09170 and SPAR104_RS07655) or SPAR104_RS07755 | -
Phosphoglycerate Mutase | D-Glycerate 2-phosphate ⇌ 3-Phospho-D-glycerate | cytosol | 5.4.2.1, 5.4.2.11, 5.4.2.12 | 760845.3.1662_33.peg | -

Subsystem: Glycolysis/gluconeogenesis